Phenylalanine, tyrosine and tryptophan biosynthesis in Ruminococcus bicirculans (metagenomic species pangenome msp_0013)
Subsystem of Gut microbiome atlas model msp_0013, a genome-scale metabolic model of Ruminococcus bicirculans (metagenomic species pangenome msp_0013). It holds 19 reactions.
The model file names no subsystems; reactions are grouped by the subsystem or pathway that their identifiers have in BiGG, VMH, KEGG or MetaCyc, so a group may be only a fragment of its pathway.

- L-Serine + indol -> H2O + L-Tryptophan in the cytosol. L-Serine hydro-lyase (adding indoleglycerol-phosphate) (EC 4.2.1.20), no gene assigned.
- H+ + Pretyrosine -> H2O + CO2 + L-Phenylalanine in the cytosol. L-Arogenate hydro-lyase (decarboxylating) (EC 4.2.1.51, 4.2.1.91), no gene assigned.
- H2O + Phosphoenolpyruvate + D-Erythrose4-phosphate -> Phosphate + H+ + DAHP in the cytosol. Phosphoenolpyruvate:D-erythrose-4-phosphate (EC 2.5.1.54, 4.1.2.15), no gene assigned.
- DAHP -> Phosphate + H+ + 5-Dehydroquinate in the cytosol. 2-Dehydro-3-deoxy-D-arabino-heptonate 7-phosphate phosphate-lyase (EC 4.2.3.4, 4.6.1.3), no gene assigned.
- 5-Dehydroquinate -> H2O + 3-Dehydroshikimate in the cytosol. 3-Dehydroquinate hydro-lyase (EC 4.2.1.10), no gene assigned.
- 3-Dehydroshikimate -> H2O + Protocatechuate in the cytosol. 3-Dehydroshikimate hydro-lyase (EC 4.2.1.-), no gene assigned.
- NADP + Shikimate <-> NADPH + H+ + 3-Dehydroshikimate in the cytosol. Shikimate:NADP+ 5-oxidoreductase (EC 1.1.1.25, 1.1.1.282), no gene assigned.
- Glyceraldehyde3-phosphate + indol -> Indoleglycerol phosphate in the cytosol. (1S,2R)-1-C-(indol-3-yl)glycerol 3-phosphate (EC 4.1.2.8, 4.2.1.20), no gene assigned.
- ATP + Shikimate -> ADP + 3-phosphoshikimate in the cytosol. ATP:shikimate 3-phosphotransferase (EC 2.7.1.71), no gene assigned.
- Phosphoenolpyruvate + 3-phosphoshikimate <-> Phosphate + H+ + 5-O--1-Carboxyvinyl-3-phosphoshikimate in the cytosol. Phosphoenolpyruvate:3-phosphoshikimate (EC 2.5.1.19), no gene assigned.
- 5-O--1-Carboxyvinyl-3-phosphoshikimate -> Phosphate + H+ + Chorismate in the cytosol. 5-O-(1-Carboxyvinyl)-3-phosphoshikimate phosphate-lyase (EC 4.2.3.5), no gene assigned.
- NH3 + Chorismate -> H2O + Pyruvate + H+ + Anthranilate in the cytosol. Chorismate pyruvate-lyase (amino-accepting) (EC 4.1.3.27), no gene assigned.
- Anthranilate + PRPP -> PPi + N-5-phosphoribosyl-anthranilate in the cytosol. N-(5-Phospho-D-ribosyl)anthranilate:pyrophosphate (EC 2.4.2.18), no gene assigned.
- N-5-phosphoribosyl-anthranilate <-> 1-(2-carboxyphenylamino)-1-deoxyribulose 5-phosphate in the cytosol. N-(5-Phospho-beta-D-ribosyl)anthranilate ketol-isomerase (EC 5.3.1.24), no gene assigned.
- H+ + 1-(2-carboxyphenylamino)-1-deoxyribulose 5-phosphate -> H2O + CO2 + Indoleglycerol phosphate in the cytosol. 1-(2-Carboxyphenylamino)-1-deoxy-D-ribulose-5-phosphate (EC 4.1.1.48), no gene assigned.
- L-Glutamine + Chorismate -> Pyruvate + L-Glutamate + H+ + Anthranilate in the cytosol. Chorismate pyruvate-lyase (amino-accepting) (EC 4.1.3.27), no gene assigned.
- Chorismate -> Prephenate in the cytosol. Chorismate pyruvatemutase (EC 5.4.99.5), no gene assigned.
- H+ + Prephenate -> H2O + CO2 + Phenylpyruvate in the cytosol. Prephenate hydro-lyase (decarboxylating) (EC 4.2.1.51, 4.2.1.91), no gene assigned.
- NAD + Prephenate -> NADH + CO2 + p-hydroxyphenylpyruvate in the cytosol. Prephenate:NAD+ oxidoreductase(decarboxylating) (EC 1.3.1.12, 1.3.1.43, 1.3.1.52), no gene assigned.